Pathway: Valine, leucine and isoleucine degradation - Bacillus sp. S3
KEGG pathway baca00280
Organism: Bacillus sp. S3 (Prokaryotes > Bacteria > Bacilli > Bacillus)
Projected from a reference pathway through KEGG orthologs, so not all of it need apply to this organism.
Class: Metabolism > Amino acid metabolism

Leucine degradation, leucine => acetoacetate + acetyl-CoA (module M00036, partly present):
(1) L-Leucine <=> 4-Methyl-2-oxopentanoate. L-Leucine + 2-Oxoglutarate <=> 4-Methyl-2-oxopentanoate + L-Glutamate (R01090, EC 2.6.1.42). Catalysed by branched-chain amino acid aminotransferase: FAY30_03685, ilvE (FAY30_05525).
(2) 4-Methyl-2-oxopentanoate + Enzyme N6-(lipoyl)lysine => [Dihydrolipoyllysine-residue (2-methylpropanoyl)transferase] S-(3-methylbutanoyl)dihydrolipoyllysine. 4-Methyl-2-oxopentanoate + Thiamin diphosphate <=> 3-Methyl-1-hydroxybutyl-ThPP + CO2 (R07601, EC 1.2.4.4). Catalysed by 2-oxoisovalerate dehydrogenase E1 component subunit alpha: FAY30_16555; 2-oxoisovalerate dehydrogenase E1 component subunit beta: FAY30_16550. Then: 3-Methyl-1-hydroxybutyl-ThPP + Enzyme N6-(lipoyl)lysine <=> [Dihydrolipoyllysine-residue (2-methylpropanoyl)transferase] S-(3-methylbutanoyl)dihydrolipoyllysine + Thiamin diphosphate (R07602, EC 1.2.4.4). Catalysed by 2-oxoisovalerate dehydrogenase E1 component subunit alpha: FAY30_16555; 2-oxoisovalerate dehydrogenase E1 component subunit beta: FAY30_16550.
(3) [Dihydrolipoyllysine-residue (2-methylpropanoyl)transferase] S-(3-methylbutanoyl)dihydrolipoyllysine => 3-Methylbutanoyl-CoA + Enzyme N6-(dihydrolipoyl)lysine. 3-Methylbutanoyl-CoA + Enzyme N6-(dihydrolipoyl)lysine <=> CoA + [Dihydrolipoyllysine-residue (2-methylpropanoyl)transferase] S-(3-methylbutanoyl)dihydrolipoyllysine (R04097, EC 2.3.1.168). Catalysed by 2-oxoisovalerate dehydrogenase E2 component (dihydrolipoyl transacylase): FAY30_16545.
(4) Enzyme N6-(dihydrolipoyl)lysine => Enzyme N6-(lipoyl)lysine. Enzyme N6-(dihydrolipoyl)lysine + NAD+ <=> Enzyme N6-(lipoyl)lysine + NADH + H+ (R07618, EC 1.8.1.4). Catalysed by dihydrolipoyl dehydrogenase: lpdA (FAY30_08390), lpdA (FAY30_16560), lpdA (FAY30_21140).
(5) From the product of step 3: 3-Methylbutanoyl-CoA => 3-Methylcrotonyl-CoA. 3-Methylbutanoyl-CoA + FAD <=> 3-Methylcrotonyl-CoA + FADH2 (R04095, EC 1.3.8.7). Catalysed by acyl-CoA dehydrogenase: FAY30_11880.
(6) 3-Methylcrotonyl-CoA => 3-Methylglutaconyl-CoA. Reaction R04138. No gene is listed for this step.
(7) 3-Methylglutaconyl-CoA <=> (S)-3-Hydroxy-3-methylglutaryl-CoA. Reaction R02085. No gene is listed for this step.
(8) (S)-3-Hydroxy-3-methylglutaryl-CoA => Acetoacetate. (S)-3-Hydroxy-3-methylglutaryl-CoA <=> Acetyl-CoA + Acetoacetate (R01360, EC 4.1.3.4). Catalysed by hydroxymethylglutaryl-CoA lyase: FAY30_16410.

Propanoyl-CoA metabolism, propanoyl-CoA => succinyl-CoA (module M00741, partly present):
(1) Propanoyl-CoA => (S)-Methylmalonyl-CoA. ATP + Propanoyl-CoA + HCO3- <=> ADP + Orthophosphate + (S)-Methylmalonyl-CoA (R01859, EC 6.4.1.3). Catalysed by propionyl-CoA carboxylase beta subunit: FAY30_16495.
(2) (S)-Methylmalonyl-CoA <=> (R)-Methylmalonyl-CoA. (R)-Methylmalonyl-CoA <=> (S)-Methylmalonyl-CoA (R02765, EC 5.1.99.1). Catalysed by methylmalonyl-CoA/ethylmalonyl-CoA epimerase: mce (FAY30_16500).
(3) (R)-Methylmalonyl-CoA <=> Succinyl-CoA (R00833, EC 5.4.99.2). Catalysed by methylmalonyl-CoA mutase: scpA (FAY30_16535), FAY30_16540; methylmalonyl-CoA mutase, N-terminal domain: FAY30_10650; methylmalonyl-CoA mutase, C-terminal domain: FAY30_10655.

Further reactions:
  L-Leucine <=> 4-Methyl-2-oxopentanoate. L-Leucine + H2O + NAD+ <=> 4-Methyl-2-oxopentanoate + Ammonia + NADH + H+ (R01088, EC 1.4.1.9). Catalysed by leucine dehydrogenase: FAY30_16570.
  3-Methyl-2-oxobutanoic acid + Thiamin diphosphate => 2-Methyl-1-hydroxypropyl-ThPP. 3-Methyl-2-oxobutanoic acid + Thiamin diphosphate <=> 2-Methyl-1-hydroxypropyl-ThPP + CO2 (R07599, EC 1.2.4.4). Catalysed by 2-oxoisovalerate dehydrogenase E1 component subunit alpha: FAY30_16555; 2-oxoisovalerate dehydrogenase E1 component subunit beta: FAY30_16550.
  2-Methyl-1-hydroxypropyl-ThPP + Enzyme N6-(lipoyl)lysine <=> [Dihydrolipoyllysine-residue (2-methylpropanoyl)transferase] S-(2-methylpropanoyl)dihydrolipoyllysine + Thiamin diphosphate (R07600, EC 1.2.4.4). Catalysed by 2-oxoisovalerate dehydrogenase E1 component subunit alpha: FAY30_16555; 2-oxoisovalerate dehydrogenase E1 component subunit beta: FAY30_16550.
  (S)-3-Methyl-2-oxopentanoic acid + Thiamin diphosphate => 2-Methyl-1-hydroxybutyl-ThPP. (S)-3-Methyl-2-oxopentanoic acid + Thiamin diphosphate <=> 2-Methyl-1-hydroxybutyl-ThPP + CO2 (R07603, EC 1.2.4.4). Catalysed by 2-oxoisovalerate dehydrogenase E1 component subunit alpha: FAY30_16555; 2-oxoisovalerate dehydrogenase E1 component subunit beta: FAY30_16550.
  Enzyme N6-(lipoyl)lysine + 2-Methyl-1-hydroxybutyl-ThPP => [Dihydrolipoyllysine-residue (2-methylpropanoyl)transferase] S-(2-methylbutanoyl)dihydrolipoyllysine + Thiamin diphosphate. 2-Methyl-1-hydroxybutyl-ThPP + Enzyme N6-(lipoyl)lysine <=> [Dihydrolipoyllysine-residue (2-methylpropanoyl)transferase] S-(2-methylbutanoyl)dihydrolipoyllysine + Thiamin diphosphate (R07604, EC 1.2.4.4). Catalysed by 2-oxoisovalerate dehydrogenase E1 component subunit alpha: FAY30_16555; 2-oxoisovalerate dehydrogenase E1 component subunit beta: FAY30_16550.
  [Dihydrolipoyllysine-residue (2-methylpropanoyl)transferase] S-(2-methylbutanoyl)dihydrolipoyllysine => (S)-2-Methylbutanoyl-CoA + Enzyme N6-(dihydrolipoyl)lysine. (S)-2-Methylbutanoyl-CoA + Enzyme N6-(dihydrolipoyl)lysine <=> CoA + [Dihydrolipoyllysine-residue (2-methylpropanoyl)transferase] S-(2-methylbutanoyl)dihydrolipoyllysine (R03174, EC 2.3.1.168). Catalysed by 2-oxoisovalerate dehydrogenase E2 component (dihydrolipoyl transacylase): FAY30_16545.
  (S)-2-Methylbutanoyl-CoA => 2-Methylbut-2-enoyl-CoA. (S)-2-Methylbutanoyl-CoA + Acceptor <=> 2-Methylbut-2-enoyl-CoA + Reduced acceptor (R03172, EC 1.3.8.1, 1.3.8.7). Catalysed by butyryl-CoA dehydrogenase: FAY30_01145, FAY30_25125; acyl-CoA dehydrogenase: FAY30_11880.
  2-Methylacetoacetyl-CoA => Propanoyl-CoA + Acetyl-CoA. Propanoyl-CoA + Acetyl-CoA <=> CoA + 2-Methylacetoacetyl-CoA (R00927, EC 2.3.1.16). Catalysed by acetyl-CoA acyltransferase: FAY30_05705, FAY30_19915.
  Acetyl-CoA <=> Acetoacetyl-CoA. 2 Acetyl-CoA <=> CoA + Acetoacetyl-CoA (R00238, EC 2.3.1.16, 2.3.1.9). Catalysed by acetyl-CoA C-acetyltransferase: FAY30_03050, FAY30_16405, FAY30_25140; acetyl-CoA acyltransferase: FAY30_05705, FAY30_19915.
  [Dihydrolipoyllysine-residue (2-methylpropanoyl)transferase] S-(2-methylpropanoyl)dihydrolipoyllysine => 2-Methylpropanoyl-CoA + Enzyme N6-(dihydrolipoyl)lysine. 2-Methylpropanoyl-CoA + Enzyme N6-(dihydrolipoyl)lysine <=> CoA + [Dihydrolipoyllysine-residue (2-methylpropanoyl)transferase] S-(2-methylpropanoyl)dihydrolipoyllysine (R02662, EC 2.3.1.168). Catalysed by 2-oxoisovalerate dehydrogenase E2 component (dihydrolipoyl transacylase): FAY30_16545.
  2-Methylpropanoyl-CoA => 2-Methylprop-2-enoyl-CoA. 2-Methylpropanoyl-CoA + Acceptor <=> 2-Methylprop-2-enoyl-CoA + Reduced acceptor (R02661, EC 1.3.8.1, 1.3.8.7). Catalysed by butyryl-CoA dehydrogenase: FAY30_01145, FAY30_25125; acyl-CoA dehydrogenase: FAY30_11880.
  (S)-Methylmalonate semialdehyde => Methylmalonate. (S)-Methylmalonate semialdehyde + NAD+ + H2O <=> Methylmalonate + NADH + H+ (R03869, EC 1.2.1.3). Catalysed by aldehyde dehydrogenase (NAD+): FAY30_13120, FAY30_23635.
  Acetoacetate <=> Acetoacetyl-CoA. Succinyl-CoA + Acetoacetate <=> Succinate + Acetoacetyl-CoA (R00410, EC 2.8.3.5). Catalysed by 3-oxoacid CoA-transferase subunit A: FAY30_16400; 3-oxoacid CoA-transferase subunit B: FAY30_16395.
  L-Valine <=> 3-Methyl-2-oxobutanoic acid. L-Valine + 2-Oxoglutarate <=> 3-Methyl-2-oxobutanoic acid + L-Glutamate (R01214, EC 2.6.1.42). Catalysed by branched-chain amino acid aminotransferase: FAY30_03685, ilvE.
  L-Valine <=> 3-Methyl-2-oxobutanoic acid. L-Valine + H2O + NAD+ <=> 3-Methyl-2-oxobutanoic acid + Ammonia + NADH + H+ (R01434, EC 1.4.1.9). Catalysed by leucine dehydrogenase: FAY30_16570.
  2-Methyl-3-oxopropanoate => Propanoyl-CoA. 2-Methyl-3-oxopropanoate + CoA + NAD+ <=> Propanoyl-CoA + CO2 + NADH + H+ (R00922, EC 1.2.1.27). Catalysed by malonate-semialdehyde dehydrogenase (acetylating) / methylmalonate-semialdehyde dehydrogenase: FAY30_21800, FAY30_25620.
  L-Isoleucine <=> (S)-3-Methyl-2-oxopentanoic acid. L-Isoleucine + 2-Oxoglutarate <=> (S)-3-Methyl-2-oxopentanoic acid + L-Glutamate (R02199, EC 2.6.1.42). Catalysed by branched-chain amino acid aminotransferase: FAY30_03685, ilvE.
